KBase model GCF_000214155.1: Amino sugar and nucleotide sugar metabolism
Organism: Mycobacterium sinensis
9 reactions and 11 genes.
The model file names no subsystems; reactions are grouped by the subsystem or pathway that their identifiers have in BiGG, VMH, KEGG or MetaCyc, so a group may be only a fragment of its pathway.

1. N-Acetyl-D-glucosamine-6-phosphate amidohydrolase, EC 3.5.1.25
   H2O + N-Acetyl-D-glucosamine 6-phosphate <-> Acetate + D-Glucosamine phosphate  (cytosol)
   Genes: JDM601_RS15825

2. D-Glucosamine 1-phosphate 1,6-phosphomutase, EC 5.4.2.10
   D-Glucosamine1-phosphate <-> D-Glucosamine phosphate  (cytosol)
   Genes: JDM601_RS16375

3. UDP-N-acetylmuramate:NADP+ oxidoreductase, EC 1.1.1.158, 1.3.1.98
   NADP + UDP-MurNAc <-> NADPH + H+ + UDP-N-acetylglucosamine enolpyruvate  (cytosol)
   Genes: JDM601_RS02340

4. Phosphoenolpyruvate:UDP-N-acetyl-D-glucosamine 1-carboxyvinyl-transferase, EC 2.5.1.7
   UDP-N-acetylglucosamine + Phosphoenolpyruvate <-> Phosphate + UDP-N-acetylglucosamine enolpyruvate  (cytosol)
   Genes: JDM601_RS06600

5. chitobiose N-acetylglucosaminohydrolase, EC 3.2.1.52
   H2O + Chitobiose -> 2 N-Acetyl-D-glucosamine  (cytosol)
   Genes: JDM601_RS01095

6. Acetyl-CoA:D-glucosamine-1-phosphate N-acetyltransferase, EC 2.3.1.157
   Acetyl-CoA + D-Glucosamine1-phosphate -> CoA + H+ + N-Acetyl-D-glucosamine1-phosphate  (cytosol)
   Genes: JDM601_RS04950

7. UTP:N-acetyl-alpha-D-glucosamine-1-phosphate uridylyltransferase, EC 2.7.7.23
   UTP + N-Acetyl-D-glucosamine1-phosphate <-> PPi + UDP-N-acetylglucosamine  (cytosol)
   Genes: JDM601_RS04950

8. UDP-N-acetyl-D-glucosamine 4-epimerase, EC 5.1.3.2, 5.1.3.7
   UDP-N-acetylglucosamine <-> UDP-N-acetyl-D-galactosamine  (cytosol)
   Genes: JDM601_RS19555 and JDM601_RS02465 and JDM601_RS05340 and JDM601_RS05335 and JDM601_RS02395

9. UDP-N-acetyl-D-glucosamine 2-epimerase, EC 5.1.3.14
   UDP-N-acetylglucosamine -> UDP-N-acetyl-D-mannosamine  (cytosol)